BC04_20 (blhansen/GEM_method_review), a genome-scale metabolic model of an organism or community that the file does not name: subsystems with one or two reactions
The model file names no subsystems; reactions are grouped by the subsystem or pathway that their identifiers have in BiGG, VMH, KEGG or MetaCyc, so a group may be only a fragment of its pathway.

Membrane Lipid Metabolism
- acetyl-CoA(4-) + ATP(4-) + hydrogencarbonate → ADP(3-) + H+ + malonyl-CoA(5-) + phosphate in the cytoplasm. acetyl-CoA carboxylase (EC 6.4.1.2), encoded by HGNC:84 or HGNC:84 or (HGNC:84 and HGNC:85) or (HGNC:84 and HGNC:85) or HGNC:84 or (HGNC:85 and HGNC:84) or (HGNC:84 and HGNC:85) or HGNC:84 or (HGNC:84 and HGNC:85) or HGNC:84.

Fatty Acid Metabolism
- dioxygen + palmitoyl-CoA(4-) → hydrogen peroxide + (E)-hexadec-2-enoyl-CoA(4-) in the peroxisome. acyl-CoA oxidase (hexadecanoyl-CoA), peroxisomal, encoded by HGNC:119.
- H2O + NAD(1-) + Pristanal c → 2 H+ + NADH(2-) + pristanic acid in the cytoplasm. aldehyde dehydrogenase (pristanal, NAD), encoded by HGNC:403.

Alanine and Aspartate Metabolism
- L-alanine + glyoxylate → glycine + pyruvate in the mitochondrion. alanine-glyoxylate transaminase (irreversible), mitochondrial (EC 2.6.1.44), encoded by HGNC:14404 or HGNC:14412.

Purine and Pyrimidine Biosynthesis
- 10-formyltetrahydrofolate(2-) + 5-amino-1-(5-phospho-D-ribosyl)imidazole-4-carboxamide(2-) ⇌ 5-formamido-1-(5-phospho-D-ribosyl)imidazole-4-carboxamide(2-) + (6S)-5,6,7,8-tetrahydrofolate(2-) in the cytoplasm. phosphoribosylaminoimidazolecarboxamide formyltransferase (EC 2.1.2.3), encoded by HGNC:794.
- H2O + IMP(2-) ⇌ 5-formamido-1-(5-phospho-D-ribosyl)imidazole-4-carboxamide(2-) in the cytoplasm. IMP cyclohydrolase (EC 2.1.2.3, 3.5.4.10), encoded by HGNC:794.

Tyrosine, Tryptophan, and Phenylalanine Metabolism
- 2 hydrogen peroxide → 2 H2O + dioxygen in the peroxisome. catalase A, peroxisomal (EC 1.11.1.21, 1.11.1.6), encoded by HGNC:1516.

Fatty acid elongation
- (7Z,10Z,13Z,16Z)-docosatetraenoyl-CoA(4-) + H+ + NADH(2-) + dioxygen → docosa-4,7,10,13,16-pentaenoyl coenzyme A + 2 H2O + NAD(1-) in the peroxisome. fatty acyl-CoA desaturase (n-C22:4CoA -> n-C22:5CoA), no gene assigned.
- acetyl-CoA(4-) + 9 H+ + 3 malonyl-CoA(5-) + 6 NADPH(4-) → 3 CO2 + 3 coenzyme A(4-) + 3 H2O + 6 NADP(3-) + octanoyl-CoA(4-) in the cytoplasm. fatty acyl-CoA synthase (n-C8:0CoA), lumped reaction (EC 2.3.1.86), encoded by HGNC:3594.

Triacylglycerol Synthesis
- fatty acyl-CoA + diglyceride → coenzyme A(4-) + 4 H+ + triglyceride in the cytoplasm. diacylglycerol acyltransferase, encoded by HGNC:16940 or HGNC:2843.
- H2O + triglyceride → fatty acid anion + diglyceride + H+ in the extracellular space. lipase, encoded by HGNC:6619 or HGNC:6622 or HGNC:6623 or HGNC:6677 or HGNC:9155 or HGNC:9156.

Riboflavin metabolism
- FAD + H2O → AMP(2-) + FMN(3-) + 2 H+ in the cytoplasm. FAD diphosphatase (EC 3.6.1.18, 3.6.1.9), encoded by HGNC:3356 or HGNC:3358.

Fatty acid oxidation, peroxisome
- 2 coenzyme A(4-) + docosa-4,7,10,13,16-pentaenoyl coenzyme A + 2 H2O + 2 NAD(1-) → 2 acetyl-CoA(4-) + 2 H+ + gamma-linolenoyl-CoA(4-) + 2 NADH(2-) in the peroxisome. Beta oxidation of long chain fatty acid, encoded by (HGNC:119 and HGNC:3247 and HGNC:82) or (HGNC:119 and HGNC:5213 and HGNC:82).
- 5 coenzyme A(4-) + 5 H2O + gamma-linolenoyl-CoA(4-) + 5 NAD(1-) + 2 dioxygen → 5 acetyl-CoA(4-) + 2 hydrogen peroxide + 5 H+ + 5 NADH(2-) + octanoyl-CoA(4-) in the peroxisome. Beta oxidation of long chain fatty acid, encoded by (HGNC:119 and HGNC:3247 and HGNC:82) or (HGNC:119 and HGNC:5213 and HGNC:82).

Methane metabolism
- formate + NAD(1-) → CO2 + NADH(2-) in the cytoplasm. formate dehydrogenase (EC 1.2.1.2), encoded by HGNC:3978.

Galactose metabolism
- ATP(4-) + D-galactose → ADP(3-) + alpha-D-galactose 1-phosphate(2-) + H+ in the cytoplasm. galactokinase, encoded by HGNC:4118 or HGNC:4119.
- alpha-D-galactose 1-phosphate(2-) + H+ + UTP(4-) ⇌ diphosphate(3-) + UDP-D-galactose(2-) in the cytoplasm. galactose-1-phosphate uridylyltransferase (EC 2.7.7.10, 2.7.7.64), encoded by HGNC:4135.

Glycine and Serine Metabolism
- L-serine + (6S)-5,6,7,8-tetrahydrofolate(2-) ⇌ glycine + H2O + (6R)-5,10-methylenetetrahydrofolate(2-) in the cytoplasm. glycine hydroxymethyltransferase, reversible (EC 2.1.2.1), encoded by HGNC:10850.

Glycine, serine and threonine metabolism
- glycine + H2O + dioxygen → glyoxylate + hydrogen peroxide + ammonium in the peroxisome. glycine oxidase, perixosomal (EC 1.4.3.19, 1.4.3.3), no gene assigned.

Nitrogen metabolism
- CO2 + H2O ⇌ H+ + hydrogencarbonate in the cytoplasm. carboxylic acid dissociation, encoded by HGNC:1368 or HGNC:1371 or HGNC:1372 or HGNC:1373 or HGNC:1374 or HGNC:1375 or HGNC:1380 or HGNC:1381 or HGNC:1383 or HGNC:14914.

Tyrosine metabolism
- H+ + NADPH(4-) + dioxygen → hydrogen peroxide + NADP(3-) in the cytoplasm. Hydrogen peroxide synthesis (NADPH dependent) (EC 1.6.3.1), encoded by HGNC:13273 or HGNC:3062.

Bile Acid Biosynthesis
- 20-hydroxycholesterol + NADP(3-) → H+ + NADPH(4-) + 7alpha-hydroxycholest-4-en-3-one in the endoplasmic reticulum. hydroxy-delta-5-steroid dehydrogenase, 3 beta- and steroid delta-isomerase 7 (EC 1.1.1.181), encoded by HGNC:18324.
- NADPH(4-) + dioxygen + 3alpha,7alpha,12alpha-trihydroxy-5beta-cholestan-26-al → H2O + NADP(3-) + 3alpha,7alpha,12alpha-trihydroxy-5beta-cholestan-26-oic acid in the mitochondrion. 5-beta-cholestane-3-alpha,7-alpha,12-alpha-triol 27-hydroxylase (EC 1.14.13.15), encoded by HGNC:2605.

Methylglyoxal Metabolism
- H+ + methylglyoxal + NADH(2-) → (R)-lactaldehyde + NAD(1-) in the cytoplasm. D-Lactaldehyde:NAD+ 1-oxidoreductase (EC 1.1.1.78, 1.1.1.79), encoded by HGNC:381.

Starch and sucrose metabolism
- H2O + maltose → 2 D-glucopyranose in the cytoplasm. alpha-glucosidase (EC 3.2.1.20), encoded by HGNC:4065 or HGNC:4139 or HGNC:7043.

Citric Acid Cycle
- (S)-malate(2-) + NAD(1-) ⇌ H+ + NADH(2-) + oxaloacetate(2-) in the cytoplasm. malate dehydrogenase (EC 1.1.1.299, 1.1.1.37), encoded by HGNC:17836 or HGNC:6970.
- (S)-malate(2-) + NAD(1-) ⇌ H+ + NADH(2-) + oxaloacetate(2-) in the mitochondrion. malate dehydrogenase, mitochondrial (EC 1.1.1.299, 1.1.1.37), encoded by HGNC:6970 or HGNC:6971.

Methionine Metabolism
- ATP(4-) + H2O + L-methionine → S-adenosyl-L-methionine + phosphate + diphosphate(3-) in the cytoplasm. methionine adenosyltransferase (EC 2.5.1.6), encoded by HGNC:6903 or (HGNC:6904 and HGNC:6905).

Urea cycle/amino group metabolism
- 2-oxoglutarate(2-) + ornithine ⇌ L-glutamic 5-semialdehyde + L-glutamate(1-) in the mitochondrion. ornithine transaminase reversible (m) (EC 2.6.1.13), encoded by HGNC:8091.
- S-adenosylmethioninaminium + spermidine(3+) → 5'-S-methyl-5'-thioadenosine + H+ + spermine(4+) in the cytoplasm. spermine synthase (EC 2.5.1.16, 2.5.1.22), encoded by HGNC:11123 or HGNC:11296.

Inositol phosphate metabolism
- H2O + 1-phosphatidyl-1D-myo-inositol 4,5-bisphosphate → 5 H+ + 1-phosphatidyl-1D-myo-inositol 4-phosphate(3-) + phosphate in the nucleus. phosphatidylinositol-4,5-bisphosphate 5-phosphatase, nuclear, no gene assigned.

Anaplerotic Reactions
- H2O + diphosphate(3-) → H+ + 2 phosphate in the cytoplasm. inorganic diphosphatase (EC 3.6.1.1), encoded by HGNC:30042 or HGNC:9226.

UREA CYCLE
- L-glutamic 5-semialdehyde + H2O + NAD(1-) ⇌ L-glutamate(1-) + 2 H+ + NADH(2-) in the mitochondrion. L-Glutamate 5-semialdehyde:NAD+ oxidoreductase Arginine and proline metabolism EC:1.5.1.12 (EC 1.2.1.88), encoded by HGNC:406.

Nucleotide interconversion
- ATP(4-) + dAMP(2-) ⇌ ADP(3-) + dADP(3-) in the cytoplasm. ATP:AMP phosphotransferase Purine metabolism EC:2.7.4.11, encoded by HGNC:20091 or HGNC:361 or HGNC:362 or HGNC:363 or HGNC:365.
- H2O + hypoxanthine + dioxygen → hydrogen peroxide + 9H-xanthine in the cytoplasm. Hypoxanthine:oxygen oxidoreductase Purine metabolism EC:1.17.3.2, encoded by HGNC:12805.

Arachidonic acid metabolism
- (5Z,9E,14Z)-(8xi,11R,12S)-11,12-epoxy-8-hydroxyicosa-5,9,14-trienoate + glutathionate(1-) ⇌ hepoxilin A3-C in the endoplasmic reticulum. RE3521, encoded by HGNC:7061 or HGNC:7063 or HGNC:7064.

Alternate Carbon and Nitrogen source, Dipeptide Metabolism
- glycylglycine + H2O ⇌ 2 glycine in the cytoplasm. hydrolysis of glycylycine for uptake, encoded by HGNC:20675 or HGNC:24437.

Transport, Glycosomal
- phosphate [cytoplasm] ⇌ phosphate [peroxisome]. Phosphate transporter, peroxisome, no gene assigned.

D-Alanine metabolism
- H+ [cytoplasm] + pyruvate [cytoplasm] ⇌ H+ [peroxisome] + pyruvate [peroxisome]. pyruvate peroxisomal transport via proton symport, encoded by HGNC:10922 or HGNC:10928.

Secondary transporters
- L-aspartate(1-) [extracellular space] + sodium(1+) [extracellular space] → L-aspartate(1-) [cytoplasm] + sodium(1+) [cytoplasm]. Major Facilitator(MFS) TCDB:2.A.18.6.3, no gene assigned.
- sodium(1+) [extracellular space] + phosphate [extracellular space] → sodium(1+) [cytoplasm] + phosphate [cytoplasm]. Major Facilitator(MFS) TCDB:2.A.1.14.6, encoded by HGNC:10929.